One subsystem of Lactobacillus plantarum strain Nizo2262 (Tjmoutinho/Lactobacillus), a genome-scale metabolic model of Lactiplantibacillus plantarum: 5 reactions and 4 genes.
The model file names no subsystems; reactions are grouped by the subsystem or pathway that their identifiers have in BiGG, VMH, KEGG or MetaCyc, so a group may be only a fragment of its pathway.

reaction | equation | compartment | EC | gene rule | PMID
beta-D-Galactosyl-1,4-beta-D-glucosylceramide galactohydrolase | H2O + LacCer <-> Galactose + Glucocerebroside | cytosol | 3.2.1.23 | 1590_._236_._peg_._2660 | -
beta-D-Galactosyl-1,4-beta-D-glucosylceramide galactohydrolase | H2O + LacCer <-> beta D-Galactose + Glucocerebroside | cytosol | 3.2.1.23 | 1590_._236_._peg_._2660 | -
Sphingomyelin cholinephosphohydrolase | H2O + Sphingomyelin <-> H+ + Ceramide + Phosphocholine | cytosol | 3.1.4.12 | 1590_._236_._peg_._2720 | -
Acylneuraminyl hydrolase | Neu5Ac + Cerebroside <-> H2O + GM4 | cytosol | 3.2.1.18 | 1590_._236_._peg_._522 | -
CDPcholine:sphingosine cholinephosphotransferase | CDPcholine + Sphingoid <-> CMP + H+ + Sphingosyl-phosphocholine | cytosol | 2.7.8.10 | 1590_._236_._peg_._1175 | -

Genes: 1590_._236_._peg_._2660, 1590_._236_._peg_._2720, 1590_._236_._peg_._522, 1590_._236_._peg_._1175

Subsystem: Sphingolipid metabolism